One subsystem of KBase model GCF_000153485.2, a genome-scale metabolic model of Psychroflexus torquis ATCC 700755: 4 reactions and 6 genes.
The model file names no subsystems; reactions are grouped by the subsystem or pathway that their identifiers have in BiGG, VMH, KEGG or MetaCyc, so a group may be only a fragment of its pathway.

reaction | equation | compartment | EC | gene rule | PMID
ATP:D-fructose-1-phosphate 6-phosphotransferase | ATP + D-fructose-1-phosphate <=> ADP + H+ + D-fructose-1,6-bisphosphate | cytosol | 2.7.1.56 | P700755_RS17160 | -
D-Fructose 1-phosphate D-glyceraldehyde-3-phosphate-lyase | D-fructose-1-phosphate <=> Glycerone-phosphate + D-Glyceraldehyde | cytosol | 4.1.2.13 | P700755_RS00395 | -
D-Mannose 6-phosphate 1,6-phosphomutase | D-mannose-6-phosphate <=> D-Mannose1-phosphate | cytosol | 5.4.2.8 | P700755_RS00830 | -
GDP:D-mannose-1-phosphate guanylyltransferase | GDP + D-Mannose1-phosphate <=> Phosphate + GDP-mannose | cytosol | 2.7.7.22 | P700755_RS07370 and P700755_RS07375 and P700755_RS11535 | -

Genes: P700755_RS17160, P700755_RS00395, P700755_RS07370, P700755_RS07375, P700755_RS11535, P700755_RS00830

Subsystem: Fructose and mannose metabolism